ZS_bin_17_pep (JianfengLiu1/Biohydrogen_GEMs_iMeta): Glycolysis / Gluconeogenesis
Organism: an organism or community that the file does not name
23 reactions and 17 genes.
The model file names no subsystems; reactions are grouped by the subsystem or pathway that their identifiers have in BiGG, VMH, KEGG or MetaCyc, so a group may be only a fragment of its pathway.

reaction | equation | compartment | EC | gene rule | PMID
Enolase | D-Glycerate 2-phosphate ⇌ H2O + Phosphoenolpyruvate | cytosol | 4.2.1.11 | ZS_bin_17_GM000305 | -
Pyruvate kinase | ADP + H+ + Phosphoenolpyruvate → ATP + Pyruvate | cytosol | 2.7.1.40 | ZS_bin_17_GM000728 | -
L-lactate dehydrogenase | L-Lactate + NAD+ ⇌ H+ + NADH + Pyruvate | cytosol | 1.1.1.27 | - | -
Pyruvate dehydrogenase | CoA + NAD+ + Pyruvate → Acetyl-CoA + CO2 + NADH | cytosol | 1.2.1.51, 1.2.4.1, 1.8.1.4, 2.3.1.12 | ZS_bin_17_GM000924 | -
Pyruvate-ferredoxin oxidoreductase | CoA + 2 Oxidized ferredoxin + Pyruvate → Acetyl-CoA + CO2 + 2 Reduced ferredoxin + H+ | cytosol | 1.2.7.1, 1.2.7.11 | ZS_bin_17_GM001144 and ZS_bin_17_GM001473 | -
Glucose 6 phosphate isomerase | Beta D glucose 6 phosphate ⇌ D-Fructose 6-phosphate | cytosol | 5.3.1.9 | ZS_bin_17_GM001431 | -
Fructose 6-phosphate aldolase | D-Fructose 6-phosphate ⇌ Dihydroxyacetone + Glyceraldehyde 3-phosphate | cytosol | 4.1.2 | - | -
Fructose-bisphosphate aldolase | D-Fructose 1,6-bisphosphate ⇌ Dihydroxyacetone phosphate + Glyceraldehyde 3-phosphate | cytosol | 4.1.2.13 | ZS_bin_17_GM000284 | -
Triose-phosphate isomerase | Dihydroxyacetone phosphate ⇌ Glyceraldehyde 3-phosphate | cytosol | 5.3.1.1 | ZS_bin_17_GM001286 or ZS_bin_17_GM001450 | -
Glyceraldehyde-3-phosphate dehydrogenase | Glyceraldehyde 3-phosphate + NAD+ + Phosphate ⇌ 3-Phospho-D-glyceroyl phosphate + H+ + NADH | cytosol | 1.2.1.12, 1.2.1.59 | - | -
Phosphoglycerate kinase | 3-Phospho-D-glycerate + ATP ⇌ 3-Phospho-D-glyceroyl phosphate + ADP | cytosol | 2.7.2.3 | ZS_bin_17_GM001286 | -
Phosphofructokinase | ATP + D-Fructose 6-phosphate → ADP + D-Fructose 1,6-bisphosphate + H+ | cytosol | 2.7.1.11 | ZS_bin_17_GM001267 | -
Fructose-bisphosphatase | D-Fructose 1,6-bisphosphate + H2O → D-Fructose 6-phosphate + Phosphate | cytosol | 3.1.3.11 | ZS_bin_17_GM001048 | -
Glucose-6-phosphate isomerase | D-Glucose 6-phosphate ⇌ D-Fructose 6-phosphate | cytosol | 5.3.1.9 | ZS_bin_17_GM001431 | -
Glucose-6-phosphateisomerase,glycosome | Alpha-D-glucose 6 phosphate ⇌ D-Fructose 6-phosphate | cytosol | - | ZS_bin_17_GM001431 | -
Phosphofructokinase (ppi-dependent | D-Fructose 1,6-bisphosphate + H+ + Phosphate → D-Fructose 6-phosphate + Diphosphate | cytosol | 2.7.1.90 | ZS_bin_17_GM000893 | -
Aldose 1-epimerase (glucose) | D-Glucose (glc__bD_c) ⇌ D-Glucose (glc__D_c) | cytosol | - | ZS_bin_17_GM000615 | -
GalMr_2 | Alpha D-glucose ⇌ D-Glucose | cytosol | - | - | -
Glycine-cleavage complex | Dihydrolipolprotein H2S2X + NAD+ → H+ + Lipoylprotein S2X + NADH | cytosol | 1.8.1.4 | ZS_bin_17_GM000924 or (ZS_bin_17_GM000924 and ZS_bin_17_GM001317) | -
Phosphoglucomutase | D-Glucose 1-phosphate ⇌ Alpha-D-glucose 6 phosphate | cytosol | 5.4.2.2, 5.4.2.5 | ZS_bin_17_GM001240 | -
Phosphoglycerate mutase | D-Glycerate 2-phosphate ⇌ 3-Phospho-D-glycerate | cytosol | 5.4.2.1, 5.4.2.11, 5.4.2.12 | ZS_bin_17_GM000606 | -
1,4-alpha-glucan branching enzyme (glycogen -> bglycogen) | Glycogen C6H10O5 → Branching glycogen | cytosol | 2.4.1.18 | ZS_bin_17_GM001593 | -
Glycogen debranching enzyme (bglycogen -> glycogen) | Branching glycogen → Glycogen C6H10O5 | cytosol | 2.4.1.18 | - | -

Genes: ZS_bin_17_GM000305, ZS_bin_17_GM000284, ZS_bin_17_GM001048, ZS_bin_17_GM001431, ZS_bin_17_GM000615, ZS_bin_17_GM000924, ZS_bin_17_GM001317, ZS_bin_17_GM001593, ZS_bin_17_GM001267, ZS_bin_17_GM000893, ZS_bin_17_GM001240, ZS_bin_17_GM001286, ZS_bin_17_GM000606, ZS_bin_17_GM001144, ZS_bin_17_GM001473, ZS_bin_17_GM000728, ZS_bin_17_GM001450